Geraniol degradation in Burkholderia sp. KJ006
Subsystem of Path2Models BMID000000142084, a genome-scale metabolic model of Burkholderia sp. KJ006. It holds 2 reactions and 3 genes.
The model assigns no subsystems; reactions are grouped by the KEGG pathway of their KEGG reaction, so a group may be only a fragment of its pathway. Arrows are two-way because the pipeline did not curate directions.

- H2O + (2E)-5-methylhexa-2,4-dienoyl-CoA <=> 3-hydroxy-5-methylhex-4-enoyl-CoA in the intracellular. 3-hydroxy-5-methylhex-4-enoyl-CoA hydro-lyase (EC 4.2.1.-, 4.2.1.17), encoded by MYA_0457 or MYA_2671.
- 4 H(+) + acetate + 7-methyl-3-oxooct-6-enoyl-CoA OK <=> 4 H(+) + 3-hydroxy-3-(4-methylpent-3-en-1-yl)glutaryl-CoA(5-) in the intracellular. 3-hydroxy-3-(4-methylpent-3-en-1-yl)glutaryl-CoA acetate-lyase (7-methyl-3-oxooct-6-enoyl-CoA-forming) (EC 4.1.3.26, 4.1.3.4), encoded by MYA_2715.